A KEGG organism pathway
Organism: Halomonas sp. A3H3 (Prokaryotes > Bacteria > other Gammaproteobacteria > Halomonas)
Genes are placed on KEGG's reference pathway by orthology. The organism may not use every step.
Only part of this genome's gene assignments is listed here.

## Reactions
* 3-Hydroxy-3-(4-methylpent-3-en-1-yl)glutaryl-CoA => 7-Methyl-3-oxo-6-octenoyl-CoA. 3-Hydroxy-3-(4-methylpent-3-en-1-yl)glutaryl-CoA <=> 7-Methyl-3-oxo-6-octenoyl-CoA + Acetate (R08090, EC 4.1.3.4). Catalysed by hydroxymethylglutaryl-CoA lyase: yngG (HALA3H3_510089), HMGCL (HALA3H3_920021).
* 7-Methyl-3-oxo-6-octenoyl-CoA => 5-Methylhex-4-enoyl-CoA. 7-Methyl-3-oxo-6-octenoyl-CoA + CoA <=> 5-Methylhex-4-enoyl-CoA + Acetyl-CoA (R08091, EC 2.3.1.16). Catalysed by acetyl-CoA acyltransferase: paaE (HALA3H3_800022).
* (2E)-5-Methylhexa-2,4-dienoyl-CoA => 3-Hydroxy-5-methylhex-4-enoyl-CoA. (2E)-5-Methylhexa-2,4-dienoyl-CoA + H2O <=> 3-Hydroxy-5-methylhex-4-enoyl-CoA (R08093, EC 4.2.1.17). Catalysed by 3-hydroxyacyl-CoA dehydrogenase / enoyl-CoA hydratase / 3-hydroxybutyryl-CoA epimerase / enoyl-CoA isomerase: fadB (HALA3H3_800021).
* 3-Hydroxy-5-methylhex-4-enoyl-CoA => 5-Methyl-3-oxo-4-hexenoyl-CoA. 3-Hydroxy-5-methylhex-4-enoyl-CoA + NAD+ <=> 5-Methyl-3-oxo-4-hexenoyl-CoA + NADH + H+ (R08094, EC 1.1.1.35). Catalysed by 3-hydroxyacyl-CoA dehydrogenase / enoyl-CoA hydratase / 3-hydroxybutyryl-CoA epimerase / enoyl-CoA isomerase: fadB.
* 5-Methyl-3-oxo-4-hexenoyl-CoA => 3-Methylcrotonyl-CoA. 5-Methyl-3-oxo-4-hexenoyl-CoA + CoA <=> 3-Methylcrotonyl-CoA + Acetyl-CoA (R08095, EC 2.3.1.16). Catalysed by acetyl-CoA acyltransferase: paaE.
* cis-2-Methyl-5-isopropylhexa-2,5-dienoyl-CoA => 3-Hydroxy-2,6-dimethyl-5-methylene-heptanoyl-CoA. cis-2-Methyl-5-isopropylhexa-2,5-dienoyl-CoA + H2O <=> 3-Hydroxy-2,6-dimethyl-5-methylene-heptanoyl-CoA (R06411, EC 4.2.1.17). Catalysed by 3-hydroxyacyl-CoA dehydrogenase / enoyl-CoA hydratase / 3-hydroxybutyryl-CoA epimerase / enoyl-CoA isomerase: fadB.
* trans-2-Methyl-5-isopropylhexa-2,5-dienoyl-CoA => 3-Hydroxy-2,6-dimethyl-5-methylene-heptanoyl-CoA. trans-2-Methyl-5-isopropylhexa-2,5-dienoyl-CoA + H2O <=> 3-Hydroxy-2,6-dimethyl-5-methylene-heptanoyl-CoA (R06412, EC 4.2.1.17). Catalysed by 3-hydroxyacyl-CoA dehydrogenase / enoyl-CoA hydratase / 3-hydroxybutyryl-CoA epimerase / enoyl-CoA isomerase: fadB.

Name of this pathway: Pinene, camphor and geraniol degradation - Halomonas sp. A3H3
KEGG pathway haah00907
Class: Metabolism > Metabolism of terpenoids and polyketides
